iSB1139_COBRA (jccvila/Estrelaetal2021_FunctionalAttractors): Pantothenate and CoA Biosynthesis
Organism: an organism or community that the file does not name
16 reactions and 20 genes.

- 2 pyruvate -> 2-acetolactate + CO2 in the cytoplasm. acetolactate synthase isozyme__putative acetolactate synthase large subunit__putative acetohydroxyacid synthase (EC 2.2.1.6), encoded by (1_PFLU5220 and 1_PFLU5219) or (1_PFLU1503) or (1_PFLU3087).
- 2-acetolactate -> CO2 + diacetyl in the cytoplasm. Spontaneous: 2-acetolactate to diacetyl, no gene assigned.
- 2,3-dihydroxy-isovalerate -> 2-keto-isovalerate + H2O in the cytoplasm. dihydroxy-acid dehydratase__putative dihydroxy-acid dehydratase (EC 4.2.1.9), encoded by (1_PFLU5797) or (1_PFLU2367).
- 2-keto-isovalerate + 5,10-methylene-THF + H2O -> 2-dehydropantoate + tetrahydrofolate in the cytoplasm. 3-methyl-2-oxobutanoate hydroxymethyltransferase (EC 2.1.2.11), encoded by 1_PFLU5241.
- 2-dehydropantoate + H+ + NADPH -> L-pantoate + NADP+ in the cytoplasm. putative 2-dehydropantoate 2-reductase__2-dehydropantoate 2-reductase (EC 1.1.1.169), encoded by (1_PFLU1707) or (1_PFLU4928).
- ATP + beta-alanine + L-pantoate -> AMP + diphosphate + pantothenate in the cytoplasm. pantoate--beta-alanine ligase (EC 6.3.2.1), encoded by 1_PFLU5242.
- ATP + pantothenate -> ADP + D-4'-phosphopantothenate in the cytoplasm. pantothenate kinase (EC 2.7.1.33), encoded by 1_PFLU5542.
- CTP + D-4'-phosphopantothenate + L-cysteine -> CMP + diphosphate + R-4'-phosphopantothenoyl-L-cysteine in the cytoplasm. coenzyme A biosynthesis bifunctional protein (EC 6.3.2.5), encoded by 1_PFLU5983.
- R-4'-phosphopantothenoyl-L-cysteine -> CO2 + pantetheine 4'-phosphate in the cytoplasm. 4'-phosphopantothenoylcysteine decarboxylase (EC 4.1.1.36), encoded by 1_PFLU5983.
- ATP + pantetheine 4'-phosphate -> dephospho-CoA + diphosphate in the cytoplasm. phosphopantetheine adenylyltransferase (EC 2.7.7.3), encoded by 1_PFLU5791.
- ATP + dephospho-CoA <-> 2'-(5''-triphosphoribosyl)-3'-dephospho-CoA + adenine in the cytoplasm. MdcB; 2-(5''-triphosphoribosyl)-3'-dephosphocoenzyme-A synthase (EC 2.7.8.25), encoded by 1_PFLU5742.
- ATP + dephospho-CoA -> ADP + coenzyme A in the cytoplasm. dephospho-CoA kinase (EC 2.7.1.24), encoded by 1_PFLU0789.
- apo-[acp] + coenzyme A -> ACP + adenosine-3',5'-bisphosphate + H+ in the cytoplasm. PcpS; phosphopanteinyl transferase (EC 2.7.8.7), encoded by 1_PFLU4722.
- dihydrouracil + H2O -> 3-ureidopropionate in the cytoplasm. putative D-hydantoinase (EC 3.5.2.2), encoded by 1_PFLU3942.
- 3-ureidopropionate + H2O -> ammonia + beta-alanine + CO2 in the cytoplasm. N-carbamoyl-L-amino acid hydrolase__AmaB; N-carbamoyl-L-amino acid amidohydrolase (EC 3.5.1.87), encoded by (1_PFLU3987) or (1_PFLU3940).
- dihydrouracil + NADP+ <-> H+ + NADPH + uracil in the cytoplasm. PydA; dihydropyrimidine dehydrogenase (EC 1.3.1.2), encoded by 1_PFLU3944.

Genes: 1_PFLU5220, 1_PFLU5219, 1_PFLU1503, 1_PFLU3087, 1_PFLU5797, 1_PFLU2367, 1_PFLU1707, 1_PFLU4928, 1_PFLU5241, 1_PFLU3987, 1_PFLU3940, 1_PFLU4722, 1_PFLU5242, 1_PFLU5983, 1_PFLU5742, 1_PFLU0789, 1_PFLU3942, 1_PFLU3944, 1_PFLU5791, 1_PFLU5542